A KEGG organism pathway
Organism: Vibrio fluvialis (Prokaryotes > Bacteria > other Gammaproteobacteria > Vibrio)
The steps and any description are KEGG's general ones. This genome's genes are matched to them by orthology.
Only part of this genome's gene assignments is listed here.

Reaction sequence 1:
Step 1: ADP => dADP. dADP + Thioredoxin disulfide + H2O <=> Thioredoxin + ADP (R02017, EC 1.17.4.1). Catalysed by ribonucleoside-diphosphate reductase alpha chain: AL536_12725; ribonucleoside-diphosphate reductase beta chain: AL536_12720.
Step 2: dADP <=> dATP. ATP + dADP <=> ADP + dATP (R01137, EC 2.7.4.6). Catalysed by nucleoside-diphosphate kinase: AL536_17115.
Step 3: New starting compound: GDP => dGDP. dGDP + Thioredoxin disulfide + H2O <=> GDP + Thioredoxin (R02019, EC 1.17.4.1). Catalysed by ribonucleoside-diphosphate reductase alpha chain: AL536_12725; ribonucleoside-diphosphate reductase beta chain: AL536_12720.
Step 4: dGDP <=> dGTP. ATP + dGDP <=> ADP + dGTP (R01857, EC 2.7.4.6). Catalysed by nucleoside-diphosphate kinase: AL536_17115.
Step 5: New starting compound: CDP => dCDP. dCDP + Thioredoxin disulfide + H2O <=> Thioredoxin + CDP (R02024, EC 1.17.4.1). Catalysed by ribonucleoside-diphosphate reductase alpha chain: AL536_12725; ribonucleoside-diphosphate reductase beta chain: AL536_12720.
Step 6: dCDP <=> dCTP. ATP + dCDP <=> ADP + dCTP (R02326, EC 2.7.4.6). Catalysed by nucleoside-diphosphate kinase: AL536_17115.
Step 7: New starting compound: UDP <=> dUDP. dUDP + Thioredoxin disulfide + H2O <=> Thioredoxin + UDP (R02018, EC 1.17.4.1). Catalysed by ribonucleoside-diphosphate reductase alpha chain: AL536_12725; ribonucleoside-diphosphate reductase beta chain: AL536_12720.
Step 8: dUDP <=> dUTP. ATP + dUDP <=> ADP + dUTP (R02331, EC 2.7.4.6). Catalysed by nucleoside-diphosphate kinase: AL536_17115.

Reaction sequence 2:
Step 1: IMP => Xanthosine 5'-phosphate. IMP + NAD+ + H2O <=> Xanthosine 5'-phosphate + NADH + H+ (R01130, EC 1.1.1.205). Catalysed by IMP dehydrogenase: AL536_17060.
Step 2: Xanthosine 5'-phosphate => GMP. ATP + Xanthosine 5'-phosphate + Ammonia <=> AMP + Diphosphate + GMP (R01230, EC 6.3.5.2). Catalysed by GMP synthase (glutamine-hydrolysing): AL536_05130, guaA (AL536_17055). Alternatively: ATP + Xanthosine 5'-phosphate + L-Glutamine + H2O <=> AMP + Diphosphate + GMP + L-Glutamate (R01231, EC 6.3.5.2). Catalysed by GMP synthase (glutamine-hydrolysing): AL536_05130, guaA.
Step 3: GMP <=> GDP. ATP + GMP <=> ADP + GDP (R00332, EC 2.7.4.8). Catalysed by guanylate kinase: AL536_21430.
Step 4: GDP <=> GTP. ATP + GDP <=> ADP + GTP (R00330, EC 2.7.4.6). Catalysed by nucleoside-diphosphate kinase: AL536_17115.

Reaction sequence 3:
Step 1: UMP <=> UDP. ATP + UMP <=> ADP + UDP (R00158, EC 2.7.4.22). Catalysed by uridylate kinase: AL536_09140.
Step 2: UDP <=> UTP. ATP + UDP <=> ADP + UTP (R00156, EC 2.7.4.6). Catalysed by nucleoside-diphosphate kinase: AL536_17115.
Step 3: UTP => CTP. ATP + UTP + Ammonia <=> ADP + Orthophosphate + CTP (R00571, EC 6.3.4.2). Catalysed by CTP synthase: pyrG (AL536_08035). Alternatively: ATP + UTP + L-Glutamine + H2O <=> ADP + Orthophosphate + CTP + L-Glutamate (R00573, EC 6.3.4.2). Catalysed by CTP synthase: pyrG.
Step 4: CTP <=> CDP. ATP + CDP <=> ADP + CTP (R00570, EC 2.7.4.6). Catalysed by nucleoside-diphosphate kinase: AL536_17115.

Reaction sequence 4 (genes listed for only part of it):
Step 1: AMP => IMP. Reaction R00181.
Step 2: IMP => Inosine. IMP + H2O <=> Inosine + Orthophosphate (R01126, EC 3.1.3.5). Catalysed by 5'-nucleotidase: AL536_03745; 5'/3'-nucleotidase: AL536_04880, AL536_18150; 5'-nucleotidase / UDP-sugar diphosphatase: ushA (AL536_09620).
Step 3: From the substrate of step 1: AMP => Adenosine. AMP + H2O <=> Adenosine + Orthophosphate (R00183, EC 3.1.3.5). Catalysed by 5'-nucleotidase: AL536_03745; 5'/3'-nucleotidase: AL536_04880, AL536_18150; 5'-nucleotidase / UDP-sugar diphosphatase: ushA.
Step 4: Adenosine => Inosine. Adenosine + H2O <=> Inosine + Ammonia (R01560, EC 3.5.4.4). Catalysed by adenosine deaminase: AL536_21185; purine-nucleoside/S-methyl-5'-thioadenosine phosphorylase / adenosine deaminase: AL536_08820.
Step 5: Inosine <=> Hypoxanthine. Inosine + Orthophosphate <=> Hypoxanthine + alpha-D-Ribose 1-phosphate (R01863, EC 2.4.2.1). Catalysed by purine-nucleoside phosphorylase: AL536_06620; purine-nucleoside phosphorylase: deoD (AL536_07180), deoD (AL536_17585); purine-nucleoside/S-methyl-5'-thioadenosine phosphorylase / adenosine deaminase: AL536_08820; purine/pyrimidine-nucleoside phosphorylase: AL536_00815.
Step 6: Hypoxanthine => Xanthine. Hypoxanthine + NAD+ + H2O <=> Xanthine + NADH + H+ (R01768, EC 1.17.1.4). Catalysed by xanthine dehydrogenase small subunit: xdhA (AL536_03575); xanthine dehydrogenase large subunit: xdhB (AL536_03570).
Step 7: Xanthine => Urate. Xanthine + NAD+ + H2O <=> Urate + NADH + H+ (R02103, EC 1.17.1.4). Catalysed by xanthine dehydrogenase small subunit: xdhA; xanthine dehydrogenase large subunit: xdhB.

Reaction sequence 5:
Step 1: IMP => N6-(1,2-Dicarboxyethyl)-AMP. GTP + IMP + L-Aspartate <=> GDP + Orthophosphate + N6-(1,2-Dicarboxyethyl)-AMP (R01135, EC 6.3.4.4). Catalysed by adenylosuccinate synthase: AL536_04700, AL536_21960.
Step 2: N6-(1,2-Dicarboxyethyl)-AMP => AMP. N6-(1,2-Dicarboxyethyl)-AMP <=> Fumarate + AMP (R01083, EC 4.3.2.2). Catalysed by adenylosuccinate lyase: AL536_11955.
Step 3: AMP <=> ADP. ATP + AMP <=> 2 ADP (R00127, EC 2.7.4.3). Catalysed by adenylate kinase: AL536_16250.
Step 4: ADP <=> ATP. ATP + NDP <=> ADP + Nucleoside triphosphate (R00331, EC 2.7.4.6). Catalysed by nucleoside-diphosphate kinase: AL536_17115.

Reaction sequence 6:
Step 1: GMP => Guanosine. GMP + H2O <=> Guanosine + Orthophosphate (R01227, EC 3.1.3.5). Catalysed by 5'-nucleotidase: AL536_03745; 5'/3'-nucleotidase: AL536_04880, AL536_18150; 5'-nucleotidase / UDP-sugar diphosphatase: ushA.
Step 2: Guanosine <=> Guanine. Guanosine + Orthophosphate <=> Guanine + alpha-D-Ribose 1-phosphate (R02147, EC 2.4.2.1). Catalysed by purine-nucleoside phosphorylase: AL536_06620; purine-nucleoside phosphorylase: deoD; purine-nucleoside/S-methyl-5'-thioadenosine phosphorylase / adenosine deaminase: AL536_08820; purine/pyrimidine-nucleoside phosphorylase: AL536_00815.
Step 3: Guanine => Xanthine. Guanine + H2O <=> Xanthine + Ammonia (R01676, EC 3.5.4.3). Catalysed by guanine deaminase: guaD (AL536_03550).
Step 4: Xanthine => Urate. Reaction R02103 (xdhA, xdhB), as in step 7 of reaction sequence 4.

Reaction sequence 7 (genes listed for only part of it):
Step 1: UDP <=> dUDP. Reaction R02018 (AL536_12725, AL536_12720), as in step 7 of reaction sequence 1.
Step 2: dUDP <=> dUTP. Reaction R02331 (AL536_17115), as in step 8 of reaction sequence 1.
Step 3: dUTP => dUMP. Reaction R02100.
Step 4: dUMP => dTMP. dUMP + 5,10-Methylenetetrahydrofolate <=> Dihydrofolate + dTMP (R02101, EC 2.1.1.45). Catalysed by thymidylate synthase: AL536_08655.
Step 5: dTMP => dTDP. ATP + dTMP <=> ADP + dTDP (R02094, EC 2.7.4.9). Catalysed by dTMP kinase: AL536_10505.
Step 6: dTDP <=> dTTP. ATP + dTDP <=> ADP + dTTP (R02093, EC 2.7.4.6). Catalysed by nucleoside-diphosphate kinase: AL536_17115.

Further reactions:
* AMP => Adenine. AMP + H2O <=> Adenine + D-Ribose 5-phosphate (R00182, EC 3.2.2.4). Catalysed by pyrimidine/purine-5'-nucleotide nucleosidase: AL536_16580.
* Adenine <=> AMP. AMP + Diphosphate <=> Adenine + 5-Phospho-alpha-D-ribose 1-diphosphate (R00190, EC 2.4.2.7). Catalysed by adenine phosphoribosyltransferase: AL536_15855.
* Adenine => Hypoxanthine. Adenine + H2O <=> Hypoxanthine + Ammonia (R01244, EC 3.5.4.2). Catalysed by adenine deaminase: AL536_17410.
* Hypoxanthine => IMP. IMP + Diphosphate <=> Hypoxanthine + 5-Phospho-alpha-D-ribose 1-diphosphate (R01132, EC 2.4.2.8). Catalysed by hypoxanthine phosphoribosyltransferase: AL536_04795, hpt (AL536_08225).
* GMP => IMP. IMP + Ammonia + NADP+ <=> GMP + NADPH + H+ (R01134, EC 1.7.1.7). Catalysed by GMP reductase: AL536_06260.
* dGTP => Deoxyguanosine. dGTP + H2O <=> Deoxyguanosine + Triphosphate (R01856, EC 3.1.5.1). Catalysed by dGTPase: AL536_10640.
* dGMP => Deoxyguanosine. dGMP + H2O <=> Deoxyguanosine + Orthophosphate (R01968, EC 3.1.3.5, 3.1.3.89). Catalysed by 5'-nucleotidase: AL536_03745; 5'/3'-nucleotidase: AL536_04880, AL536_18150; 5'-deoxynucleotidase: AL536_10645; 5'-nucleotidase / UDP-sugar diphosphatase: ushA.
* Deoxyguanosine <=> Guanine. Deoxyguanosine + Orthophosphate <=> Guanine + 2-Deoxy-D-ribose 1-phosphate (R01969, EC 2.4.2.1). Catalysed by purine-nucleoside phosphorylase: AL536_06620; purine-nucleoside phosphorylase: deoD.
* Guanine => GMP. GMP + Diphosphate <=> Guanine + 5-Phospho-alpha-D-ribose 1-diphosphate (R01229, EC 2.4.2.22, 2.4.2.8). Catalysed by hypoxanthine phosphoribosyltransferase: AL536_04795, hpt; xanthine phosphoribosyltransferase: AL536_09050.
* dGMP <=> dGDP. ATP + dGMP <=> ADP + dGDP (R02090, EC 2.7.4.8). Catalysed by guanylate kinase: AL536_21430.
* CMP => Cytosine. CMP + H2O <=> Cytosine + D-Ribose 5-phosphate (R00510, EC 3.2.2.10). Catalysed by pyrimidine/purine-5'-nucleotide nucleosidase: AL536_16580.
* Cytosine => Uracil. Cytosine + H2O <=> Uracil + Ammonia (R00974, EC 3.5.4.1). Catalysed by cytosine/creatinine deaminase: AL536_00405.
* Uracil => UMP. UMP + Diphosphate <=> Uracil + 5-Phospho-alpha-D-ribose 1-diphosphate (R00966, EC 2.4.2.9). Catalysed by uracil phosphoribosyltransferase: AL536_09295.
* UMP => Uridine. UMP + H2O <=> Uridine + Orthophosphate (R00963, EC 3.1.3.5, 3.1.3.-). Catalysed by 5'-nucleotidase: AL536_03745; 5'/3'-nucleotidase: AL536_04880, AL536_18150; pyrimidine 5'-nucleotidase: AL536_03135; 5'-nucleotidase / UDP-sugar diphosphatase: ushA.
* Uridine => UMP. ATP + Uridine <=> ADP + UMP (R00964, EC 2.7.1.48). Catalysed by uridine kinase: AL536_15935.
* UMP => Uracil. UMP + H2O <=> Uracil + D-Ribose 5-phosphate (R12955, EC 3.2.2.10). Catalysed by pyrimidine/purine-5'-nucleotide nucleosidase: AL536_16580.
* Uridine => UMP. GTP + Uridine <=> GDP + UMP (R00968, EC 2.7.1.48). Catalysed by uridine kinase: AL536_15935.
* Uridine <=> Uracil. Uridine + Orthophosphate <=> Uracil + alpha-D-Ribose 1-phosphate (R01876, EC 2.4.2.2, 2.4.2.3). Catalysed by uridine phosphorylase: AL536_15955; purine/pyrimidine-nucleoside phosphorylase: AL536_00815.
* CMP => Cytidine. CMP + H2O <=> Cytidine + Orthophosphate (R00511, EC 3.1.3.5, 3.1.3.-). Catalysed by 5'-nucleotidase: AL536_03745; 5'/3'-nucleotidase: AL536_04880, AL536_18150; pyrimidine 5'-nucleotidase: AL536_03135; 5'-nucleotidase / UDP-sugar diphosphatase: ushA.
* Cytidine => CMP. ATP + Cytidine <=> ADP + CMP (R00513, EC 2.7.1.48). Catalysed by uridine kinase: AL536_15935.
* CMP <=> CDP. ATP + CMP <=> ADP + CDP (R00512, EC 2.7.4.25). Catalysed by CMP/dCMP kinase: AL536_15490.
* Cytidine => CMP. GTP + Cytidine <=> GDP + CMP (R00517, EC 2.7.1.48). Catalysed by uridine kinase: AL536_15935.
* Cytidine => Uridine. Cytidine + H2O <=> Uridine + Ammonia (R01878, EC 3.5.4.5). Catalysed by cytidine deaminase: AL536_14345.
* Cytidine <=> Cytosine. Cytidine + Orthophosphate <=> Cytosine + alpha-D-Ribose 1-phosphate (R02296, EC 2.4.2.2). Catalysed by purine/pyrimidine-nucleoside phosphorylase: AL536_00815.
* dCMP => dUMP. dCMP + H2O <=> dUMP + Ammonia (R01663, EC 3.5.4.12). Catalysed by dCMP deaminase: AL536_01365.
* dUMP => dUDP. ATP + dUMP <=> ADP + dUDP (R02098, EC 2.7.4.9). Catalysed by dTMP kinase: AL536_10505.
* dUMP => Deoxyuridine. dUMP + H2O <=> Deoxyuridine + Orthophosphate (R02102, EC 3.1.3.5, 3.1.3.89, 3.1.3.-). Catalysed by 5'-nucleotidase: AL536_03745; 5'/3'-nucleotidase: AL536_04880, AL536_18150; 5'-deoxynucleotidase: AL536_10645; pyrimidine 5'-nucleotidase: AL536_03135; 5'-nucleotidase / UDP-sugar diphosphatase: ushA.
* Deoxyuridine => dUMP. ATP + Deoxyuridine <=> ADP + dUMP (R02099, EC 2.7.1.21). Catalysed by thymidine kinase: AL536_12200.
* dCMP => Deoxycytidine. dCMP + H2O <=> Deoxycytidine + Orthophosphate (R01664, EC 3.1.3.5, 3.1.3.89, 3.1.3.-). Catalysed by 5'-nucleotidase: AL536_03745; 5'/3'-nucleotidase: AL536_04880, AL536_18150; 5'-deoxynucleotidase: AL536_10645; pyrimidine 5'-nucleotidase: AL536_03135; 5'-nucleotidase / UDP-sugar diphosphatase: ushA.
* dCMP <=> dCDP. ATP + dCMP <=> ADP + dCDP (R01665, EC 2.7.4.25). Catalysed by CMP/dCMP kinase: AL536_15490.
* Deoxycytidine => Deoxyuridine. Deoxycytidine + H2O <=> Deoxyuridine + Ammonia (R02485, EC 3.5.4.5). Catalysed by cytidine deaminase: AL536_14345.
* dTMP => Thymidine. dTMP + H2O <=> Thymidine + Orthophosphate (R01569, EC 3.1.3.5, 3.1.3.89, 3.1.3.-). Catalysed by 5'-nucleotidase: AL536_03745; 5'/3'-nucleotidase: AL536_04880, AL536_18150; 5'-deoxynucleotidase: AL536_10645; pyrimidine 5'-nucleotidase: AL536_03135; 5'-nucleotidase / UDP-sugar diphosphatase: ushA.
* Thymidine => dTMP. ATP + Thymidine <=> ADP + dTMP (R01567, EC 2.7.1.21). Catalysed by thymidine kinase: AL536_12200.
* dTMP => Thymine. dTMP + H2O <=> Thymine + 2-Deoxy-D-ribose 1-phosphate (R12956, EC 3.2.2.10). Catalysed by pyrimidine/purine-5'-nucleotide nucleosidase: AL536_16580.
* Thymidine <=> Thymine. Thymidine + Orthophosphate <=> Thymine + 2-Deoxy-D-ribose 1-phosphate (R01570, EC 2.4.2.2, 2.4.2.4). Catalysed by thymidine phosphorylase: deoA (AL536_17595); purine/pyrimidine-nucleoside phosphorylase: AL536_00815.
* dTTP => dTMP. dTTP + H2O <=> dTMP + Diphosphate (R11323, EC 3.6.1.9). Catalysed by nucleoside triphosphate diphosphatase: AL536_08030.
* Inosine <=> IMP. ATP + Inosine <=> ADP + IMP (R01131, EC 2.7.1.73). Catalysed by inosine kinase: AL536_01880, AL536_11970.
* Adenosine <=> Adenine. Adenosine + Orthophosphate <=> Adenine + alpha-D-Ribose 1-phosphate (R01561, EC 2.4.2.1). Catalysed by purine-nucleoside phosphorylase: AL536_06620; purine-nucleoside phosphorylase: deoD; purine-nucleoside/S-methyl-5'-thioadenosine phosphorylase / adenosine deaminase: AL536_08820; purine/pyrimidine-nucleoside phosphorylase: AL536_00815.
* Xanthine => Xanthosine 5'-phosphate. Xanthosine 5'-phosphate + Diphosphate <=> Xanthine + 5-Phospho-alpha-D-ribose 1-diphosphate (R02142, EC 2.4.2.22, 2.4.2.8). Catalysed by hypoxanthine phosphoribosyltransferase: AL536_04795, hpt; xanthine phosphoribosyltransferase: AL536_09050.
* Xanthosine 5'-phosphate => Xanthosine. Xanthosine 5'-phosphate + H2O <=> Xanthosine + Orthophosphate (R02719, EC 3.1.3.5). Catalysed by 5'-nucleotidase: AL536_03745; 5'/3'-nucleotidase: AL536_04880, AL536_18150; 5'-nucleotidase / UDP-sugar diphosphatase: ushA.
* Xanthosine <=> Xanthine. Xanthosine + Orthophosphate <=> Xanthine + alpha-D-Ribose 1-phosphate (R02297, EC 2.4.2.1). Catalysed by purine-nucleoside phosphorylase: AL536_06620; purine-nucleoside phosphorylase: deoD; purine/pyrimidine-nucleoside phosphorylase: AL536_00815.
* ATP => AMP. ATP + H2O <=> AMP + Diphosphate (R00087, EC 3.6.1.9). Catalysed by nucleoside triphosphate diphosphatase: AL536_08030.
* ATP => dATP. ATP + Formate <=> dATP + CO2 + H2O (R11634, EC 1.1.98.6). Catalysed by ribonucleoside-triphosphate reductase (formate): AL536_04270.
* GTP => GMP. GTP + H2O <=> GMP + Diphosphate (R00426, EC 3.6.1.9). Catalysed by nucleoside triphosphate diphosphatase: AL536_08030.
* GTP => dGTP. GTP + Formate <=> dGTP + CO2 + H2O (R11633, EC 1.1.98.6). Catalysed by ribonucleoside-triphosphate reductase (formate): AL536_04270.
* UTP => UMP. UTP + H2O <=> UMP + Diphosphate (R00662, EC 3.6.1.9). Catalysed by nucleoside triphosphate diphosphatase: AL536_08030.
* UTP => dUTP. UTP + Formate <=> dUTP + CO2 + H2O (R11635, EC 1.1.98.6). Catalysed by ribonucleoside-triphosphate reductase (formate): AL536_04270.
* CTP => CMP. CTP + H2O <=> CMP + Diphosphate (R00515, EC 3.6.1.9). Catalysed by nucleoside triphosphate diphosphatase: AL536_08030.
* CTP => dCTP. CTP + Formate <=> dCTP + CO2 + H2O (R11636, EC 1.1.98.6). Catalysed by ribonucleoside-triphosphate reductase (formate): AL536_04270.
* Guanosine <=> GMP. ATP + Guanosine <=> ADP + GMP (R01228, EC 2.7.1.73). Catalysed by inosine kinase: AL536_01880, AL536_11970.
* XTP => Xanthosine 5'-phosphate. XTP + H2O <=> Xanthosine 5'-phosphate + Diphosphate (R02720, EC 3.6.1.66). Catalysed by XTP/dITP diphosphohydrolase: AL536_18480.
* dIDP <=> dITP. ATP + dIDP <=> ADP + dITP (R03530, EC 2.7.4.6). Catalysed by nucleoside-diphosphate kinase: AL536_17115.
* dITP => 2'-Deoxyinosine 5'-phosphate. dITP + H2O <=> 2'-Deoxyinosine 5'-phosphate + Diphosphate (R03531, EC 3.6.1.66). Catalysed by XTP/dITP diphosphohydrolase: AL536_18480.
* 2'-Deoxyinosine 5'-phosphate => Deoxyinosine. 2'-Deoxyinosine 5'-phosphate + H2O <=> Deoxyinosine + Orthophosphate (R12958, EC 3.1.3.5, 3.1.3.89). Catalysed by 5'-nucleotidase: AL536_03745; 5'/3'-nucleotidase: AL536_04880, AL536_18150; 5'-deoxynucleotidase: AL536_10645; 5'-nucleotidase / UDP-sugar diphosphatase: ushA.
* Deoxyinosine <=> Hypoxanthine. Deoxyinosine + Orthophosphate <=> Hypoxanthine + 2-Deoxy-D-ribose 1-phosphate (R02748, EC 2.4.2.1). Catalysed by purine-nucleoside phosphorylase: AL536_06620; purine-nucleoside phosphorylase: deoD.
* XTP => XDP. XTP + H2O <=> XDP + Orthophosphate (R12589, EC 3.6.1.73). Catalysed by inosine/xanthosine triphosphatase: yjjX (AL536_08780).
* ITP => IDP. ITP + H2O <=> IDP + Orthophosphate (R00719, EC 3.6.1.73). Catalysed by inosine/xanthosine triphosphatase: yjjX.
* IDP <=> ITP. ATP + IDP <=> ADP + ITP (R00722, EC 2.7.4.6). Catalysed by nucleoside-diphosphate kinase: AL536_17115.
* dAMP <=> dADP. ATP + dAMP <=> ADP + dADP (R01547, EC 2.7.4.3). Catalysed by adenylate kinase: AL536_16250.
* dAMP => Deoxyadenosine. dAMP + H2O <=> Deoxyadenosine + Orthophosphate (R02088, EC 3.1.3.5, 3.1.3.89). Catalysed by 5'-nucleotidase: AL536_03745; 5'/3'-nucleotidase: AL536_04880, AL536_18150; 5'-deoxynucleotidase: AL536_10645; 5'-nucleotidase / UDP-sugar diphosphatase: ushA.
* Deoxyadenosine => Deoxyinosine. Deoxyadenosine + H2O <=> Deoxyinosine + Ammonia (R02556, EC 3.5.4.4). Catalysed by adenosine deaminase: AL536_21185.
* Deoxyadenosine <=> Adenine. Deoxyadenosine + Orthophosphate <=> Adenine + 2-Deoxy-D-ribose 1-phosphate (R02557, EC 2.4.2.1). Catalysed by purine-nucleoside phosphorylase: AL536_06620; purine-nucleoside phosphorylase: deoD.

This pathway is Nucleotide metabolism - Vibrio fluvialis.
KEGG pathway vfl01232
Class: Pathway map

Modules complete in this genome:
* Adenine ribonucleotide biosynthesis, IMP => ADP,ATP (M00049)
* Guanine ribonucleotide biosynthesis, IMP => GDP,GTP (M00050)
* Pyrimidine ribonucleotide biosynthesis, UMP => UDP/UTP,CDP/CTP (M00052)
* Deoxyribonucleotide biosynthesis, ADP/GDP/CDP/UDP => dATP/dGTP/dCTP/dUTP (M00053)
* Guanine ribonucleotide degradation, GMP => Urate (M00959)
* Adenine ribonucleotide degradation, AMP => Urate (M00958)
